Reactions with no subsystem in Parageobacillus thermoglucosidasius (part 1 of 3)
Subsystem of Parageobacillus thermoglucosidasius NCIMB 11955 genome-scale model (HaijiaoShi/BIM), a genome-scale metabolic model of Parageobacillus thermoglucosidasius. It holds 376 reactions and 114 genes.

reaction | equation | compartment | EC | gene rule | PMID
IDPh: diphosphate phosphohydrolase | Water + Pyrophosphate => H+ + 2 Orthophosphate | cytosol | 3.6.1.1 | G_RTMO00131 [RTMO00131] or G_RTMO05104 [RTMO05104] | -
GLYOR: glycine:NAD+ oxidoreductase (deaminating) | Water + NAD+ + Glycine => Ammonium + NADH + Glyoxylate + H+ | cytosol | 1.4.1.10 | G_RTMO02817 [RTMO02817] or G_RTMO03185 [RTMO03185] | -
2DHPFALDL: 2-dehydropantoate formaldehyde-lyase (3-methyl-2-oxobutanoate-forming) | 2-Dehydropantoate => 3-Methyl-2-oxobutanoic + Formaldehyde | cytosol | 4.1.2.12 | G_RTMO04195 [RTMO04195] | -
UAGUDPGPTRANS: UDP-alpha-D-galactose:undecaprenyl-phosphate galactose phosphotransferase | di-trans,poly-cis-Undecaprenyl phosphate + UDP-D-galactose + H+ => alpha-D-Galactosyl-diphosphoundecaprenol + UMP | cytosol | 2.7.8.6 | G_RTMO02544 [RTMO02544] | -
prediction_R00158: ATP:UMP phosphotransferase | <=> ATP [cytosol] + ADP [cytosol] + UMP [cytosol] + UDP C9H11N2O12P2 [extracellular space] | several | 2.7.4.22 | - | -
prediction_R00438: polyribonucleotide:phosphate uridylyltransferase | <=> Orthophosphate [cytosol] + UDP C9H11N2O12P2 [extracellular space] + 2 RNA [cytosol] | several | 2.7.7.8 | - | -
prediction_R00435: ATP:polynucleotide adenylyltransferase; | <=> Pyrophosphate + ATP + 2 RNA | cytosol | 2.7.7.6 | - | -
prediction_R00437: polyribonucleotide:phosphate adenylyltransferase | <=> ADP + Orthophosphate + 2 RNA | cytosol | 2.7.7.8 | - | -
prediction_R00439: polyribonucleotide:phosphate guanylyltransferase | <=> Orthophosphate [cytosol] + 2 RNA [cytosol] + GDP C10H12N5O11P2 [extracellular space] | several | 2.7.7.8 | - | -
prediction_R00440: polyribonucleotide:phosphate cytidylyltransferase | <=> Orthophosphate + CDP + 2 RNA | cytosol | 2.7.7.8 | - | -
prediction_R00441: GTP:RNA guanylyltransferase (DNA-directed); | <=> Pyrophosphate + GTP + 2 RNA | cytosol | 2.7.7.6 | - | -
prediction_R00442: CTP:RNA cytidylyltransferase (DNA-directed); | <=> Pyrophosphate [cytosol] + 2 RNA [cytosol] + CTP C9H12N3O14P3 [extracellular space] | several | 2.7.7.6 | - | -
prediction_R00443: UTP:RNA uridylyltransferase | <=> Pyrophosphate [cytosol] + UTP C9H11N2O15P3 [extracellular space] + 2 RNA [cytosol] | several | 2.7.7.6 | - | -
prediction_R00444: nucleoside-triphosphate:RNA nucleotidyltransferase (DNA-directed); | <=> Pyrophosphate + 2 RNA + NTP | cytosol | 2.7.7.6 | - | -
prediction_R07282: polyribonucleotide:phosphate nucleotidyltransferase | <=> Orthophosphate + 2 RNA + NDP | cytosol | 2.7.7.8 | - | -
prediction_R07285: tRNA:phosphate nucleotidyltransferase | <=> Orthophosphate + 2 tRNA + NDP | cytosol | 2.7.7.56 | - | -
prediction_R04238: Aminoacyl-tRNA aminoacylhydrolase | <=> Water + N-Substituted aminoacyl-tRNA + N-Substituted amino acid + tRNA | cytosol | 3.1.1.29 | - | -
prediction_R00289: UTP:alpha-D-glucose-1-phosphate uridylyltransferase | <=> Pyrophosphate [cytosol] + UTP C9H11N2O15P3 [extracellular space] + D-Glucose 1-phosphate [extracellular space] + UDPglucose [extracellular space] | several | 2.7.7.9 | - | -
prediction_R01821: 1,4-alpha-D-Glucan:orthophosphate alpha-D-glucosyltransferase | <=> Orthophosphate [cytosol] + D-Glucose 1-phosphate [extracellular space] + 2 Amylose [cytosol] | several | 2.4.1.1 | - | -
prediction_R02111: 1,4-alpha-D-Glucan:orthophosphate alpha-D-glucosyltransferase | <=> Orthophosphate [cytosol] + D-Glucose 1-phosphate [extracellular space] + Amylose [cytosol] + Starch [extracellular space] | several | 2.4.1.1 | - | -
prediction_R11959: 2-O-(alpha-D-glucopyranosyl)-D-glycerate:phosphate alpha-D-glucosyltransferase (configuration-retaining) | <=> D-Glycerate [cytosol] + Orthophosphate [cytosol] + D-Glucose 1-phosphate [extracellular space] + (2R)-2-(alpha-D-glucopyranosyloxy)-3-hydroxypropanoate [cytosol] | several | 2.4.1.352 | - | -
prediction_R00969: P1,P4-bis(5'-uridyl)-tetraphosphate uridylohydrolase | <=> Water [cytosol] + UMP [cytosol] + UTP C9H11N2O15P3 [extracellular space] + UppppU [cytosol] | several | 3.6.1.17 | - | -
prediction_R09382: CTP,CTP,ATP:tRNA cytidylyl,cytidylyl,adenylyltransferase | <=> Pyrophosphate [cytosol] + ATP [cytosol] + 1,2-Diacyl-sn-glycerol (dioctadecanoyl, n-C18:0) [cytosol] + 1,2-Diacyl-sn-glycerol (didodecanoyl, n-C12:0) [cytosol] + CTP C9H12N3O14P3 [extracellular space] + tRNA precursor [cytosol] + tRNA with a 3' CCA end [cytosol] | several | 2.7.7.72 | - | -
prediction_R00081: ferrocytochrome-c:oxygen oxidoreductase | <=> Water + Oxygen + H+ + 1,2-Diacyl-sn-glycerol (dioctadecanoyl, n-C18:0) + 3 1,2-Diacyl-sn-glycerol (didodecanoyl, n-C12:0) + Ferrocytochrome c-553 + Ferricytochrome c | cytosol | 1.7.2.1 | - | -
prediction_R00082: ferrocytochrome c2:oxygen oxidoreductase | <=> Water + Oxygen + 1,2-Diacyl-sn-glycerol (dioctadecanoyl, n-C18:0) + 2 1,2-Diacyl-sn-glycerol (didodecanoyl, n-C12:0) + Ferrocytochrome c2 + Ferricytochrome c2 | cytosol | 1.7.2.1 | - | -
prediction_R00084: porphobilinogen:(4-[2-carboxyethyl]-3-[carboxymethyl]pyrrol-2-yl)methyltransferase (hydrolysing); | <=> Water + Ammonium + Porphobilinogen + Hydroxymethylbilane + 2 1,2-Diacyl-sn-glycerol (didodecanoyl, n-C12:0) | cytosol | 2.5.1.61 | - | -
prediction_R05735: acetone:carbon-dioxide ligase (AMP-forming) | <=> Water [cytosol] + Acetoacetate [cytosol] + ATP [cytosol] + HCO3- [cytosol] + Orthophosphate [cytosol] + 2 1,2-Diacyl-sn-glycerol (dioctadecanoyl, n-C18:0) [cytosol] + 2 1,2-Diacyl-sn-glycerol (didodecanoyl, n-C12:0) [cytosol] + AMP C10H12N5O7P [extracellular space] + Acetone [cytosol] | several | 6.4.1.6 | - | -
prediction_R12423: [lipoyl-carrier protein E2]-N6-(octanoyl)-L-lysine:[Fe-S] cluster scaffold protein carrying a [4Fe-4S]2+ cluster sulfurtransferase | <=> Fe2+ [cytosol] + S-Adenosyl-L-methionine [cytosol] + L-Methionine [cytosol] + H+ [cytosol] + 6 1,2-Diacyl-sn-glycerol (dioctadecanoyl, n-C18:0) [cytosol] + 1,2-Diacyl-sn-glycerol (didodecanoyl, n-C12:0) [cytosol] + Hydrogen sulfide [extracellular space] + 5'-Deoxyadenosine [extracellular space] + C22160 [cytosol] + C22154 [cytosol] + C22150 [cytosol] + 1,5-Diaminopentane [cytosol] + Dihydrolipoamide-E [cytosol] + C22155 [cytosol] + C22151 [cytosol] | several | 2.8.1.8 | - | -
prediction_R12424: [glycine cleavage system H]-N6-octanoyl-L-lysine:[Fe-S] cluster scaffold protein carrying a [4Fe-4S]2+ cluster sulfurtransferase | <=> Dihydrolipoylprotein [cytosol] + Fe2+ [cytosol] + S-Adenosyl-L-methionine [cytosol] + L-Methionine [cytosol] + H+ [cytosol] + 6 1,2-Diacyl-sn-glycerol (dioctadecanoyl, n-C18:0) [cytosol] + 1,2-Diacyl-sn-glycerol (didodecanoyl, n-C12:0) [cytosol] + Hydrogen sulfide [extracellular space] + 5'-Deoxyadenosine [extracellular space] + C22154 [cytosol] + C22150 [cytosol] + 1,5-Diaminopentane [cytosol] + C22155 [cytosol] + C22151 [cytosol] + C22159 [cytosol] | several | 2.8.1.8 | - | -
prediction_R12917: S-adenosyl-L-methionine:arsenous acid As-methyltransferase | <=> thioredoxin + thioredoxin + Water + S-Adenosyl-L-methionine + S-Adenosyl-L-homocysteine + Reduced glutathione + 1,2-Diacyl-sn-glycerol (dioctadecanoyl, n-C18:0) + 1,2-Diacyl-sn-glycerol (didodecanoyl, n-C12:0) + C22431 + Methylarsonite | cytosol | 2.1.1.137 | - | -
prediction_R12918: S-adenosyl-L-methionine:arsenous acid As-methyltransferase | <=> thioredoxin + thioredoxin + Water + S-Adenosyl-L-methionine + S-Adenosyl-L-homocysteine + Reduced glutathione + 4 1,2-Diacyl-sn-glycerol (dioctadecanoyl, n-C18:0) + 1,2-Diacyl-sn-glycerol (didodecanoyl, n-C12:0) + C22431 + DMAIII | cytosol | 2.1.1.137 | - | -
prediction_R12919: S-adenosyl-L-methionine:arsenous acid As-methyltransferase | <=> thioredoxin + thioredoxin + S-Adenosyl-L-methionine + S-Adenosyl-L-homocysteine + Reduced glutathione + 5 1,2-Diacyl-sn-glycerol (didodecanoyl, n-C12:0) + C22431 + C22417 | cytosol | 2.1.1.137 | - | -
prediction_R00600: S-Adenosyl-L-methionine:tRNA guanine N7-methyltransferase; | <=> S-Adenosyl-L-methionine + S-Adenosyl-L-homocysteine + tRNA guanine + tRNA containing N7-methylguanine | cytosol | 2.1.1.33 | - | -
prediction_R02917: S-Adenosyl-L-methionine:tRNA (guanosine-2'-O-)-methyltransferase | <=> S-Adenosyl-L-methionine + S-Adenosyl-L-homocysteine + tRNA guanine + tRNA containing 2'-O-methylguanosine | cytosol | 2.1.1.34 | - | -
prediction_R10209: tRNA-guanosine34:7-aminomethyl-7-carbaguanine tRNA-D-ribosyltransferase | <=> tRNA guanine [cytosol] + 7-aminomethyl-7-deazaguanine [cytosol] + tRNA 7-aminomethyl-7-carbaguanine [cytosol] + Guanine [extracellular space] | several | 2.4.2.29 | - | -
prediction_R10220: S-adenosyl-L-methionine:7-aminomethyl-7-deazaguanosine ribosyltransferase (ribosyl isomerizing; L-methionine, adenine releasing) | <=> Adenine + S-Adenosyl-L-methionine + L-Methionine + tRNA 7-aminomethyl-7-carbaguanine + C19647 | cytosol | 2.4.99.17 | - | -
prediction_R01942: S-Adenosyl-L-methionine:caffeoyl-CoA 3-O-methyltransferase | <=> S-Adenosyl-L-methionine + S-Adenosyl-L-homocysteine + Caffeoyl-CoA + Feruloyl-CoA | cytosol | 2.1.1.104 | - | -
prediction_R02623: S-Adenosyl-L-methionine:protein-L-glutamate O-methyltransferase | <=> S-Adenosyl-L-methionine + S-Adenosyl-L-homocysteine + Protein glutamate + Protein glutamate methyl ester | cytosol | 2.1.1.80 | - | -
prediction_R02622: Protein glutamine amidohydrolase | <=> Water + Ammonium + Protein glutamine + Protein glutamate | cytosol | 3.5.1.44 | - | -
prediction_R02624: Protein-L-glutamate-O4-methyl-ester acylhydrolase | <=> Water [cytosol] + Protein glutamate [cytosol] + Protein glutamate methyl ester [cytosol] + Methanol [extracellular space] | several | 3.1.1.61 | - | -
prediction_R10705: methyl acetate acetohydrolase | <=> Water [cytosol] + Acetate [cytosol] + Methanol [extracellular space] + Devoton [cytosol] | several | 3.1.1.114 | - | -
prediction_R00315: ATP:acetate phosphotransferase | <=> Acetyl phosphate + ATP + Acetate + ADP | cytosol | 2.7.2.1 | - | -
prediction_R00321: Acetamide amidohydrolase | <=> Water + Ammonium + Acetate + Acetamide | cytosol | 3.5.1.4 | - | -
prediction_R12390: O-acetyl-ADP-D-ribose carboxylesterase | <=> Water + ADP-ribose + Acetate + C22131 | cytosol | 3.1.1.106 | - | -
prediction_R12391: O-acetyl-ADP-D-ribose carboxylesterase | <=> Water + ADP-ribose + Acetate + 2''-O-acetyl-ADP-ribose | cytosol | 3.1.1.106 | - | -
prediction_R10633 | <=> Water + Niacinamide + NAD+ + H+ + Acetylhistone + Histone-L-lysine + 2''-O-acetyl-ADP-ribose | cytosol | 2.3.1.286 | - | -
prediction_R10634 | <=> Water + Niacinamide + NAD+ + H+ + 2''-O-acetyl-ADP-ribose + Acetylhistone + Procollagen L-lysine | cytosol | 2.3.1.286 | - | -
prediction_R03983: Protein-glutamine:amine gamma-glutamyltransferase | <=> Ammonium + Protein glutamine + Alkylamine + Protein N5-alkylglutamine | cytosol | 2.3.2.13 | - | -
prediction_R10806: S-adenosyl-L-methionine:[protein]-L-glutamine (N5-glutamine)-methyltransferase | <=> S-Adenosyl-L-methionine + S-Adenosyl-L-homocysteine + Protein glutamine + C20858 | cytosol | 2.1.1.297 | - | -
prediction_R02961 | <=> S-Adenosyl-L-methionine + S-Adenosyl-L-homocysteine + DNA adenine + DNA 6-methylaminopurine | cytosol | 2.1.1.72 | - | -
prediction_R05810: cobalt-precorrin-4 methyltransferase | <=> S-Adenosyl-L-methionine + S-Adenosyl-L-homocysteine + Cobalt-precorrin 4 + Cobalt-precorrin-5a | cytosol | 2.1.1.271 | - | -
prediction_R07233: S-adenosyl-L-methionine:rRNA (guanine-N1-)-methyltransferase | <=> S-Adenosyl-L-methionine + S-Adenosyl-L-homocysteine + rRNA + rRNA containing N1-methylguanine | cytosol | 2.1.1.187 | - | -
prediction_R10645: tRNA (N6-dimethylallyladenosine):sulfur-donor,S-adenosyl-L-methionine C2-methylthiotransferase | <=> S-Adenosyl-L-methionine [cytosol] + S-Adenosyl-L-homocysteine [cytosol] + L-Methionine [cytosol] + 1,2-Diacyl-sn-glycerol (dioctadecanoyl, n-C18:0) [cytosol] + tRNA containing 6-isopentenyladenosine [cytosol] + 5'-Deoxyadenosine [extracellular space] + S-donor [cytosol] + 2-Methylthio-N6-dimethylallyladenine in tRNA [cytosol] | several | 2.8.4.3 | - | -
prediction_R00008: 4-hydroxy-4-methyl-2-oxoglutarate pyruvate-lyase (pyruvate-forming) | <=> Pyruvate [extracellular space] + Parapyruvate [cytosol] + 1,2-Diacyl-sn-glycerol (dioctadecanoyl, n-C18:0) [cytosol] | several | 4.1.3.17 | - | -
prediction_R00251: 5-oxo-L-proline amidohydrolase (ATP-hydrolysing) | <=> Water [cytosol] + ATP [cytosol] + ADP [cytosol] + Orthophosphate [cytosol] + L-Glutamate [extracellular space] + 1,2-Diacyl-sn-glycerol (dioctadecanoyl, n-C18:0) [cytosol] + 5-Oxoproline [extracellular space] | several | 3.5.2.9 | - | -
prediction_R00275: superoxide:superoxide oxidoreductase | <=> H2O2 [cytosol] + Oxygen [cytosol] + H+ [cytosol] + 2 1,2-Diacyl-sn-glycerol (dioctadecanoyl, n-C18:0) [cytosol] + Superoxide anion [extracellular space] | several | 1.15.1.1 | - | -
prediction_R00280: Nitric-oxide:acceptor oxidoreductase | <=> Water [cytosol] + Nitric oxide [cytosol] + Nitrite [extracellular space] + 3 1,2-Diacyl-sn-glycerol (dioctadecanoyl, n-C18:0) [cytosol] + A [cytosol] + AH2 [cytosol] | several | 1.7.2.1 | - | -
prediction_R00540: Nitrile aminohydrolase | <=> Water [cytosol] + Ammonium [cytosol] + 1,2-Diacyl-sn-glycerol (dioctadecanoyl, n-C18:0) [cytosol] + R-CN [cytosol] + Rtotal c [extracellular space] | several | 3.5.5.1 | - | -
prediction_R01195: Ferredoxin:NADP+ oxidoreductase | <=> Reduced + Oxidized + NADPH + NADP+ + H+ + 2 1,2-Diacyl-sn-glycerol (dioctadecanoyl, n-C18:0) | cytosol | 1.18.1.2 | - | -
prediction_R01887: gamma-Amino-gamma-cyanobutanoate aminohydrolase | <=> Water [cytosol] + Ammonium [cytosol] + L-Glutamate [extracellular space] + 1,2-Diacyl-sn-glycerol (dioctadecanoyl, n-C18:0) [cytosol] + Gamma Amino gamma cyanobutanoate [cytosol] | several | 3.5.5.1 | - | -
prediction_R01998: long-chain-alcohol:NAD+ oxidoreductase | <=> Water + NAD+ + NADH + H+ + 3 1,2-Diacyl-sn-glycerol (dioctadecanoyl, n-C18:0) + Long-chain alcohol + Long-chain carboxylate | cytosol | 1.1.1.192 | - | -
prediction_R03093: 3-Indoleacetonitrile aminohydrolase | <=> Water + Ammonium + 1,2-Diacyl-sn-glycerol (dioctadecanoyl, n-C18:0) + Indole 3 acetonitrile + Indole 3 acetate | cytosol | 3.5.5.1 | - | -
prediction_R03542: alpha-Aminopropiononitrile aminohydrolase | <=> Water + Ammonium + L-Alanine + 1,2-Diacyl-sn-glycerol (dioctadecanoyl, n-C18:0) + Alpha Aminopropiononitrile | cytosol | 3.5.5.1 | - | -
prediction_R05591: Nitrile aminohydrolase | <=> Water + Ammonium + 1,2-Diacyl-sn-glycerol (dioctadecanoyl, n-C18:0) + Benzoate + Cyanobenzene | cytosol | 3.5.5.1 | - | -
prediction_R07113: 1,2-dibromoethane:glutathione ethylenetransferase (episulfonium-forming) | <=> Reduced glutathione + H+ + 1,2-Diacyl-sn-glycerol (dioctadecanoyl, n-C18:0) + 1,2-Dibromoethane + Glutathione episulfonium ion + HBr | cytosol | 2.5.1.18 | - | -
prediction_R07412: ferroheme o:acceptor C-81-oxidoreductase (heme a-forming) | <=> Water + Heme + 2 1,2-Diacyl-sn-glycerol (dioctadecanoyl, n-C18:0) + A + AH2 + Heme A C49H55FeN4O6 | cytosol | 1.17.99.9 | - | -
prediction_R07605: 7-aminomethyl-7-carbaguanine:NADP+ oxidoreductase | <=> NADPH + NADP+ + H+ + 3 1,2-Diacyl-sn-glycerol (dioctadecanoyl, n-C18:0) + 7-aminomethyl-7-deazaguanine + 7-cyano-7-carbaguanine | cytosol | 1.7.1.13 | - | -
prediction_R07855: phenylacetonitrile aminohydrolase | <=> Water [cytosol] + Ammonium [cytosol] + 1,2-Diacyl-sn-glycerol (dioctadecanoyl, n-C18:0) [cytosol] + Phenylacetic acid [extracellular space] + Benzyl cyanide [cytosol] | several | 3.5.5.1 | - | -
prediction_R09395: thiocarboxylated molybdopterin synthase:cyclic pyranopterin phosphate sulfurtransferase | <=> 2 1,2-Diacyl-sn-glycerol (dioctadecanoyl, n-C18:0) + C15814 + 8-amino-2,12,12-trihydroxy-4,4a,5a,6,9,10,11,11a,12,12a-decahydro-[1,3,2]dioxaphosphinino[4',5':5,6]pyrano[3,2-g]pteridine 2-oxide + Molybdopterin + C15810 | cytosol | 2.8.1.12 | - | -
prediction_R10159: adrenodoxin:NADP+ oxidoreductase | <=> NADPH + NADP+ + H+ + 2 1,2-Diacyl-sn-glycerol (dioctadecanoyl, n-C18:0) + Reduced adrenal ferredoxin + Oxidized adrenodoxin | cytosol | 1.18.1.2 | - | -
prediction_R10203 | <=> Water [cytosol] + flavin [cytosol] + Oxygen [cytosol] + 4 1,2-Diacyl-sn-glycerol (dioctadecanoyl, n-C18:0) [cytosol] + FMN C17H19N4O9P [extracellular space] + Dimethyl sulfone [cytosol] + Methanesulfonate [extracellular space] + Formaldehyde [extracellular space] | several | 1.14.14.35 | - | -
prediction_R10538: carbon-disulfide hydrogen-sulfide-lyase (decarboxylating) | <=> Water [cytosol] + CO2 [cytosol] + 2 1,2-Diacyl-sn-glycerol (dioctadecanoyl, n-C18:0) [cytosol] + Hydrogen sulfide [extracellular space] + CS2 [cytosol] | several | 3.13.1.5 | - | -
prediction_R10649: tRNA (N6-L-threonylcarbamoyladenosine37):sulfur-donor,S-adenosyl-L-methionine C2-methylthiotransferase | <=> S-Adenosyl-L-methionine [cytosol] + S-Adenosyl-L-homocysteine [cytosol] + L-Methionine [cytosol] + 1,2-Diacyl-sn-glycerol (dioctadecanoyl, n-C18:0) [cytosol] + 5'-Deoxyadenosine [extracellular space] + S-donor [cytosol] + N6-L-Threonylcarbamoyladenine in tRNA [cytosol] + 2-Methylthio-N6-L-threonylcarbamoyladenine in tRNA [cytosol] | several | 2.8.4.5 | - | -
prediction_R10716: S-adenosyl-L-methionine:rRNA (adenine-N6-)-dimethyltransferase | <=> S-Adenosyl-L-methionine + S-Adenosyl-L-homocysteine + 2 1,2-Diacyl-sn-glycerol (dioctadecanoyl, n-C18:0) + tRNA adenine + N6-Dimethyladenine in rRNA | cytosol | 2.1.1.182 | - | -
prediction_R12002: Fe-coproporphyrin III:S-adenosyl-L-methionine oxidoreductase (decarboxylating) | <=> CO2 [cytosol] + S-Adenosyl-L-methionine [cytosol] + Heme [cytosol] + L-Methionine [cytosol] + 4 1,2-Diacyl-sn-glycerol (dioctadecanoyl, n-C18:0) [cytosol] + 5'-Deoxyadenosine [extracellular space] + C21284 [cytosol] | several | 1.3.98.6 | - | -
prediction_R12035: N,N-dimethyl-1,4-phenylenediamine, anthranilate:NAD+ oxidoreductase | <=> NAD+ + NADH + H+ + Anthranilate + 3 1,2-Diacyl-sn-glycerol (dioctadecanoyl, n-C18:0) + p-Amino-N,N-dimethylaniline + 2-(4-dimethylaminophenyl)diazenylbenzoate | cytosol | 1.7.1.17 | - | -
prediction_R00988: N-Formylanthranilate amidohydrolase | <=> Water + Formate + Anthranilate + Formylanthranilate | cytosol | 3.5.1.9 | - | -
prediction_R00522: Oxalate carboxy-lyase | <=> CO2 [cytosol] + Formate [cytosol] + Oxalate [extracellular space] | several | 4.1.1.2 | - | -
prediction_R01959: N-Formyl-L-kynurenine amidohydrolase | <=> Water [cytosol] + Formate [cytosol] + L Formylkynurenine C11H12N2O4 [cytosol] + L Kynurenine C10H12N2O3 [extracellular space] | several | 3.5.1.9 | - | -
prediction_R04268: N-Formyl-L-methionylaminoacyl-tRNA amidohydrolase | <=> Water + Formate + N-Formyl-L-methionylaminoacyl-tRNA + L-Methionylaminoacyl-tRNA | cytosol | 3.5.1.88 | - | -
prediction_R04911: Aryl-formylamine amidohydrolase | <=> Water + Formate + 5-Hydroxy-N-formylkynurenine + 5-Hydroxykynurenine | cytosol | 3.5.1.9 | - | -
prediction_R05635: Formyl-L-methionyl peptide amidohydrolase | <=> Water + Formate + Formyl-L-methionyl peptide + Methionyl peptide | cytosol | 3.5.1.88 | - | -
prediction_R04710: Protein-glycine,dihydroflavodoxin:S-adenosyl-L-methionine oxidoreductase (S-adenosyl-L-methionine cleaving) | <=> S-Adenosyl-L-methionine [cytosol] + L-Methionine [cytosol] + Dihydroflavodoxin [cytosol] + [Formate C-acetyltransferase]-glycine [cytosol] + 5'-Deoxyadenosine [extracellular space] + Flavodoxin semiquinone [cytosol] + [Formate C-acetyltransferase]-glycin-2-yl radical [cytosol] | several | 1.97.1.4 | - | -
prediction_R09394: GTP 3',8-cyclase [(8S)-3',8-cyclo-7,8-dihydroguanosine 5'-triphosphate-forming] | <=> S-Adenosyl-L-methionine [cytosol] + GTP [cytosol] + L-Methionine [cytosol] + A [cytosol] + AH2 [cytosol] + 5'-Deoxyadenosine [extracellular space] + C21310 [cytosol] | several | 4.1.99.22 | - | -
prediction_R00282: NADPH:acceptor oxidoreductase | <=> NADPH + NADP+ + H+ + A + AH2 | cytosol | 1.6.99.1 | - | -
prediction_R00476: glycolate:acceptor 2-oxidoreductase | <=> Glycolate [cytosol] + A [cytosol] + AH2 [cytosol] + Glyoxylate [extracellular space] | several | 1.1.99.14 | - | -
prediction_R07182: hydrogen:(acceptor) oxidoreductase | <=> Hydrogen + A + AH2 | cytosol | 1.12.99.6 | - | -
prediction_R07461: [enzyme]-S-sulfanyl-L-cysteine:adenylyl-[sulfur-carrier protein] sulfurtransferase | <=> AMP C10H12N5O7P [extracellular space] + A [cytosol] + AH2 [cytosol] + C15812 [cytosol] + C15813 [cytosol] + C15814 [cytosol] + C15811 [cytosol] | several | 2.8.1.4 | - | -
prediction_R12682 | <=> Water + A + AH2 + C22328 + C22329 | cytosol | 1.17.99.9 | - | -
prediction_R12683 | <=> Water + Heme A C49H55FeN4O6 + C22329 | cytosol | 1.17.99.9 | - | -
prediction_R08700: [enzyme]-S-sulfanylcysteine:tRNA-uridine sulfurtransferase (ATP-hydrolysing) | <=> Pyrophosphate [cytosol] + ATP [cytosol] + AMP C10H12N5O7P [extracellular space] + tRNA uridine [cytosol] + C15812 [cytosol] + C15811 [cytosol] + tRNA containing s2U [cytosol] | several | 2.8.1.13 | - | -
prediction_R03020: tRNA-uridine uracilmutase | <=> tRNA uridine + tRNA pseudouridine | cytosol | 5.4.99.12 | - | -
HYDA: reduced ferredoxin:H+ oxidoreductase | 2 Reduced + 2 H+ <=> Hydrogen + 2 Oxidized | cytosol | 1.12.7.2 | G_RTMO02070 [RTMO02070] | -
COOR: anaerobic carbon-monoxide dehydrogenase | Water + 2 Oxidized + CO => CO2 + 2 Reduced + 2 H+ | cytosol | 1.2.2.4 | G_RTMO01435 [RTMO01435] or G_RTMO01438 [RTMO01438] or G_RTMO01437 [RTMO01437] | -
prediction_R09095: hydrogen:2-(2,3-dihydropentaprenyloxy)phenazine oxidoreductase | <=> Hydrogen + Methanophenazine + Dihydromethanophenazine | cytosol | 1.12.98.3 | - | -
prediction_R09798: nitrilotriacetate,FMNH2:oxygen oxidoreductase (glyoxylate-forming) | <=> Water [cytosol] + flavin [cytosol] + Oxygen [cytosol] + Glyoxylate [extracellular space] + FMN C17H19N4O9P [extracellular space] + Triglycollamic acid [cytosol] + 2,2'-ammoniodiacetate [cytosol] | several | 1.14.14.10 | - | -
prediction_R05706: FMNH2:NADP+ oxidoreductase | <=> NADPH [cytosol] + NADP+ [cytosol] + flavin [cytosol] + H+ [cytosol] + FMN C17H19N4O9P [extracellular space] | several | 1.5.1.38 | - | -
prediction_R07210: alkanesulfonate, reduced-FMN:oxygen oxidoreductase | <=> Water [cytosol] + Sulfite [cytosol] + flavin [cytosol] + Oxygen [cytosol] + FMN C17H19N4O9P [extracellular space] + Alkanesulfonate [cytosol] + RCHO [cytosol] | several | 1.14.14.5 | - | -
prediction_R10206: methanesulfonate,FMNH2:oxygen oxidoreductase | <=> Water [cytosol] + Sulfite [cytosol] + flavin [cytosol] + Oxygen [cytosol] + FMN C17H19N4O9P [extracellular space] + Methanesulfonate [extracellular space] + Formaldehyde [extracellular space] | several | 1.14.14.5 | - | -
prediction_R11457: dimethyl sulfone,FMNH2:oxygen oxidoreductase | <=> Water [cytosol] + flavin [cytosol] + Oxygen [cytosol] + FMN C17H19N4O9P [extracellular space] + Dimethyl sulfone [cytosol] + Formaldehyde [extracellular space] + C21398 [cytosol] | several | 1.14.14.35 | - | -
prediction_R05320: Taurine, 2-oxoglutarate:O2 oxidoreductase (sulfite-forming) | <=> Sulfite [cytosol] + CO2 [cytosol] + 2-Oxoglutarate [cytosol] + Succinate [cytosol] + Oxygen [cytosol] + Taurine C2H7NO3S [extracellular space] + Aminoacetaldehyde [cytosol] | several | 1.14.11.17 | - | -
OXGDC: 2-Oxoglutarate carboxy-lyase | 2-Oxoglutarate + H+ => CO2 + Succinate semialdehyde | cytosol | 4.1.1.71 | G_RTMO03224 [RTMO03224] | -
AKGDH: 2-Oxoglutarate dehydrogenase complex | CoA + 2-Oxoglutarate + NAD+ => CO2 + Succinyl-CoA + NADH | cytosol | 1.2.1.52, 2.3.1.61, 1.8.1.4, 1.2.4.2 | G_RTMO00874 [RTMO00874] or G_RTMO00873 [RTMO00873] or G_RTMO00135 [RTMO00135] or G_RTMO00827 [RTMO00827] or G_RTMO01152 [RTMO01152] | -
prediction_R00829: succinyl-CoA:acetyl-CoA C-acyltransferase; | <=> Succinyl-CoA [cytosol] + Acetyl-CoA [cytosol] + Coenzyme A [extracellular space] + 3-Oxoadipyl-CoA [cytosol] | several | 2.3.1.174 | - | -
ACTNAT: acetyl-CoA:acetoin O-acetyltransferase | CoA + NAD+ + Acetoin <=> Acetyl-CoA + NADH + H+ + Acetaldehyde | cytosol | 2.3.1.190 | G_RTMO05992 [RTMO05992] | -
prediction_R00749: ethanolamine ammonia-lyase (acetaldehyde-forming) | <=> Ammonium + Acetaldehyde + Ethanolamine | cytosol | 4.3.1.7 | - | -
prediction_R00750: 4-hydroxy-2-oxopentanoate pyruvate-lyase (acetaldehyde-forming) | <=> 4-Hydroxy-2-oxopentanoate [cytosol] + Acetaldehyde [cytosol] + Pyruvate [extracellular space] | several | 4.1.3.39 | - | -
prediction_R09959: 7,8-dihydroneopterin 3'-triphosphate acetaldehyde-lyase (6-carboxy-5,6,7,8-tetrahydropterin and triphosphate-forming) | <=> Water + 2-Amino-4-hydroxy-6-(erythro-1,2,3-trihydroxypropyl)dihydropteridine + Triphosphate + Acetaldehyde + 6-carboxy-5,6,7,8-tetrahydropterin | cytosol | 4.1.2.50 | - | -
prediction_R10002: 6-carboxy-5,6,7,8-tetrahydropterin ammonia-lyase | <=> Ammonium + 6-carboxy-5,6,7,8-tetrahydropterin + 7-deaza-7-carboxyguanine | cytosol | 4.3.99.3 | - | -
prediction_R09978: 7-carboxy-7-carbaguanine:ammonia ligase (ADP-forming) | <=> Water + Ammonium + ATP + ADP + Orthophosphate + 7-cyano-7-carbaguanine + 7-deaza-7-carboxyguanine | cytosol | 6.3.4.20 | - | -
PPA2: Inorganic triphosphatase | Water + Triphosphate => Pyrophosphate + H+ + Orthophosphate | cytosol | 3.6.1.25 | G_RTMO06155 [RTMO06155] | -
prediction_R00208: Phosphoenolpyruvate phosphohydrolase | <=> Water [cytosol] + Orthophosphate [cytosol] + Pyruvate [extracellular space] + Phosphoenolpyruvate [extracellular space] | several | 3.1.3.60 | - | -
prediction_R02628: Phosphoenolpyruvate:protein-L-histidine N-pros-phosphotransferase | <=> Pyruvate [extracellular space] + Phosphoenolpyruvate [extracellular space] + Protein histidine [cytosol] + Protein N-pros-phosphohistidine [cytosol] | several | 2.7.3.9 | - | -
prediction_R04111: protein-N(pi)-phosphohistidine:maltose 6'-phosphotransferase | <=> Maltose + Maltose + Protein histidine + Protein N-pros-phosphohistidine | cytosol | 2.7.1.208 | - | -
prediction_R11172: protein-Npi-phospho-L-histidine:cellobiose 6'-O-phosphotransferase | <=> 6-Phospho-beta-D-glucosyl-(1,4)-D-glucose [cytosol] + Cellobiose [extracellular space] + Protein histidine [cytosol] + Protein N-pros-phosphohistidine [cytosol] | several | 2.7.1.205 | - | -
prediction_R00350: 4-carboxy-4-hydroxy-2-oxoadipate oxaloacetate-lyase (pyruvate-forming) | <=> Oxaloacetate [cytosol] + Pyruvate [extracellular space] + 4-Carboxy-4-hydroxy-2-oxoadipate [cytosol] | several | 4.1.3.17 | - | -
prediction_R00782: L-cysteine hydrogen-sulfide-lyase (deaminating; pyruvate-forming) | <=> Water [cytosol] + Ammonium [cytosol] + L-Cysteine [cytosol] + Pyruvate [extracellular space] + Hydrogen sulfide [extracellular space] | several | 4.4.1.13 | - | -
BshC | H+ + L-Cysteine + S-malyl alpha-D-glucosaminide => Water + Bacillithiol | cytosol | - | G_RTMO06138 [RTMO06138] | -